Path2Models BMID000000141806: Valine, leucine and isoleucine biosynthesis
Organism: Parachlamydia acanthamoebae (strain UV7)
7 reactions and 1 gene.
The model assigns no subsystems; reactions are grouped by the KEGG pathway of their KEGG reaction, so a group may be only a fragment of its pathway. Arrows are two-way because the pipeline did not curate directions.

- 3-methyl-2-oxobutanoate + L-alanine zwitterion <-> L-valine zwitterion + pyruvate in the intracellular. L-Valine:pyruvate aminotransferase (EC 2.6.1.66), encoded by PUV_27590.
- H(+) + NADH(2-) + NH4(+) + 3-methyl-2-oxobutanoate <-> L-valine zwitterion + H2O + NAD(+) in the intracellular. L-Valine:NAD+ oxidoreductase(deaminating) (EC 1.4.1.23, 1.4.1.9), encoded by PUV_27590.
- H(+) + NADH(2-) + NH4(+) + 4-methyl-2-oxopentanoate <-> L-leucine zwitterion + H2O + NAD(+) in the intracellular. L-leucine:NAD+ oxidoreductase (deaminating) (EC 1.4.1.9), encoded by PUV_27590.
- 4-methyl-2-oxopentanoate + L-glutamate <-> L-leucine zwitterion + 2-oxoglutarate in the intracellular. L-Leucine:2-oxoglutarate aminotransferase (EC 2.6.1.42, 2.6.1.6, 2.6.1.67), encoded by PUV_27590.
- 3-methyl-2-oxobutanoate + L-glutamate <-> L-valine zwitterion + 2-oxoglutarate in the intracellular. L-Valine:2-oxoglutarate aminotransferase (EC 2.6.1.42, 2.6.1.6), encoded by PUV_27590.
- 2-oxoglutarate + L-isoleucine zwitterion <-> (S)-3-methyl-2-oxovalerate + L-glutamate in the intracellular. L-Isoleucine:2-oxoglutarate aminotransferase (EC 2.6.1.42, 2.6.1.67), encoded by PUV_27590.
- H2O + L-isoleucine zwitterion + NAD(+) <-> H(+) + NADH(2-) + NH4(+) + (S)-3-methyl-2-oxovalerate in the intracellular. L-Isoleucine:NAD+ oxidoreductase(deaminating) (EC 1.4.1.9), encoded by PUV_27590.